One subsystem of Mergem of draft translated to metanetx (mergem v1.1.0) (natJimenez/eukaryo_methods), a genome-scale metabolic model of an organism or community that the file does not name: 12 reactions and 59 genes.
The model file names no subsystems; reactions are grouped by the subsystem or pathway that their identifiers have in BiGG, VMH, KEGG or MetaCyc, so a group may be only a fragment of its pathway.

1. glycerone phosphate acyltransferase
   a long-chain acyl-CoA + glycerone phosphate → a 1-long-chain acyl-glycerone 3-phosphate + CoA  (cytosol)
   Genes: gp_EGW__ZERO____THREE____THREE____FIVE____TWO______FOUR____SIX______ONE__

2. alkylglycerone-phosphate synthase
   a 1-long-chain acyl-glycerone 3-phosphate + a long-chain alcohol → a 1-alkyl-glycerone 3-phosphate + a long-chain fatty acid + H+  (cytosol)
   Genes: gp_EGW__ZERO____TWO____SIX____SIX____FIVE______FOUR____SIX______ONE__

3. acyl/alkyl-DHAP reductase
   a 1-alkyl-glycerone 3-phosphate + NADPH + H+ → a 1-alkyl-sn-glycerol 3-phosphate + NADP+  (cytosol)
   Genes: gp_EGW__ZERO____ONE____TWO____EIGHT____ZERO______FOUR____SIX______ONE__

4. 1-acylglycerol-3-phosphate O-acyltransferase
   an acyl-CoA + a 1-alkyl-sn-glycerol 3-phosphate → a 2-acyl-1-alkyl-sn-glycerol 3-phosphate + CoA  (cytosol)
   Genes: gp_EGV__NINE____EIGHT____ZERO____SIX____ONE______FOUR____SIX______ONE__ or gp_EGW__ZERO____ZERO____FIVE____FIVE____SIX______FOUR____SIX______ONE__ or gp_EGV__NINE____EIGHT____THREE____ONE____NINE______FOUR____SIX______ONE__ or gp_EGW__ZERO____SEVEN____THREE____SEVEN____TWO______FOUR____SIX______ONE__ or gp_EGW__ONE____ONE____THREE____SEVEN____THREE______FOUR____SIX______ONE__ or gp_EGV__NINE____FIVE____TWO____FIVE____ONE______FOUR____SIX______ONE__ or gp_EGW__ONE____ONE____TWO____FOUR____SEVEN______FOUR____SIX______ONE__ or gp_EGW__ZERO____EIGHT____THREE____FIVE____ONE______FOUR____SIX______ONE__ or gp_EGW__ONE____FOUR____SEVEN____SEVEN____TWO______FOUR____SIX______ONE__ or gp_EGW__ZERO____FIVE____SEVEN____FOUR____SEVEN______FOUR____SIX______ONE__ or gp_EGW__ZERO____SEVEN____THREE____SEVEN____THREE______FOUR____SIX______ONE__ or gp_EGW__ZERO____FOUR____ZERO____EIGHT____EIGHT______FOUR____SIX______ONE__ or gp_EGV__NINE____EIGHT____FIVE____FIVE____SIX______FOUR____SIX______ONE__ or gp_EGV__NINE____TWO____ZERO____ONE____SIX______FOUR____SIX______ONE__ or gp_EGV__NINE____FIVE____ZERO____THREE____ZERO______FOUR____SIX______ONE__ or gp_EGV__NINE____FOUR____TWO____FOUR____EIGHT______FOUR____SIX______ONE__ or gp_EGW__ZERO____FOUR____SEVEN____THREE____FIVE______FOUR____SIX______ONE__ or gp_EGV__NINE____EIGHT____SIX____NINE____NINE______FOUR____SIX______ONE__ or gp_EGW__ONE____TWO____NINE____ZERO____FOUR______FOUR____SIX______ONE__ or gp_EGV__NINE____THREE____ONE____SIX____FIVE______FOUR____SIX______ONE__ or gp_EGV__NINE____NINE____TWO____TWO____EIGHT______FOUR____SIX______ONE__

5. 2-acyl-1-alkyl-sn-glycerol 3-phosphate phosphohydrolase
   a 2-acyl-1-alkyl-sn-glycerol 3-phosphate + H2O → a 2-acyl-1-alkyl-sn-glycerol + phosphate  (cytosol)
   Genes: gp_EGW__ONE____TWO____ONE____SIX____SEVEN______FOUR____SIX______ONE__ or gp_EGW__ZERO____TWO____EIGHT____THREE____NINE______FOUR____SIX______ONE__ or gp_EGW__ZERO____ONE____SIX____ZERO____ZERO______FOUR____SIX______ONE__ or gp_EGV__NINE____ONE____SEVEN____ONE____TWO______FOUR____SIX______ONE__ or gp_EGV__NINE____THREE____ONE____ZERO____ONE______FOUR____SIX______ONE__ or gp_EGW__ONE____THREE____FIVE____SIX____ONE______FOUR____SIX______ONE__ or gp_EGV__NINE____NINE____FOUR____FIVE____TWO______FOUR____SIX______ONE__ or gp_EGV__NINE____FOUR____SIX____SIX____FOUR______FOUR____SIX______ONE__ or gp_EGV__NINE____THREE____TWO____ZERO____EIGHT______FOUR____SIX______ONE__ or gp_EGV__NINE____SIX____ONE____SEVEN____TWO______FOUR____SIX______ONE__ or gp_EGV__NINE____SIX____NINE____FOUR____SIX______FOUR____SIX______ONE__ or gp_EGV__NINE____SIX____NINE____FOUR____THREE______FOUR____SIX______ONE__ or gp_EGW__ZERO____EIGHT____FOUR____NINE____THREE______FOUR____SIX______ONE__ or gp_EGV__NINE____NINE____FOUR____SEVEN____ONE______FOUR____SIX______ONE__ or gp_EGW__ZERO____FIVE____SEVEN____ZERO____NINE______FOUR____SIX______ONE__

6. 2-acyl-1-alkyl-sn-glycerol ethanolaminephosphotransferase
   a 2-acyl-1-alkyl-sn-glycerol + CDP-ethanolamine → a plasmanylethalomine + CMP + H+  (cytosol)
   Genes: gp_EGV__NINE____THREE____THREE____ONE____THREE______FOUR____SIX______ONE__ or gp_EGV__NINE____FIVE____EIGHT____FOUR____SIX______FOUR____SIX______ONE__ or gp_EGW__ZERO____THREE____FIVE____THREE____SIX______FOUR____SIX______ONE__

7. 2-acyl-1-alkyl-sn-glycerol cholinephosphotransferase
   a 2-acyl-1-alkyl-sn-glycerol + CDP-choline → a plasmanylcholine + CMP + H+  (cytosol)
   Genes: gp_EGW__ZERO____THREE____FIVE____THREE____SIX______FOUR____SIX______ONE__ or gp_EGV__NINE____THREE____THREE____ONE____THREE______FOUR____SIX______ONE__ or gp_EGW__ZERO____TWO____FOUR____SEVEN____TWO______FOUR____SIX______ONE__

8. choline kinase
   choline + ATP → H+ + phosphocholine + ADP  (cytosol)
   Genes: gp_EGW__ONE____TWO____THREE____SIX____ZERO______FOUR____SIX______ONE__ or gp_EGV__NINE____SEVEN____EIGHT____SEVEN____ZERO______FOUR____SIX______ONE__ or gp_EGW__ZERO____TWO____TWO____FOUR____ZERO______FOUR____SIX______ONE__ or gp_EGW__ONE____FOUR____ZERO____FOUR____TWO______FOUR____SIX______ONE__ or gp_EGW__ONE____THREE____SEVEN____SEVEN____NINE______FOUR____SIX______ONE__ or gp_EGW__ONE____THREE____SEVEN____EIGHT____ZERO______FOUR____SIX______ONE__

9. CTP:phosphocholine cytidylyltransferase
   CTP + phosphocholine + H+ → CDP-choline + diphosphate  (cytosol)
   Genes: gp_EGW__ONE____FOUR____ONE____ZERO____SIX______FOUR____SIX______ONE__ or gp_EGV__NINE____SIX____THREE____EIGHT____SIX______FOUR____SIX______ONE__ or gp_EGV__NINE____SIX____TWO____FIVE____EIGHT______FOUR____SIX______ONE__ or gp_EGV__NINE____SIX____TWO____FIVE____NINE______FOUR____SIX______ONE__

10. ethanolamine kinase
   ethanolamine + ATP → H+ + O-phosphoethanolamine + ADP  (cytosol)
   Genes: gp_EGW__ONE____TWO____THREE____SIX____ZERO______FOUR____SIX______ONE__ or gp_EGV__NINE____SEVEN____EIGHT____SEVEN____ZERO______FOUR____SIX______ONE__ or gp_EGW__ZERO____TWO____TWO____FOUR____ZERO______FOUR____SIX______ONE__ or gp_EGW__ONE____THREE____SEVEN____SEVEN____NINE______FOUR____SIX______ONE__ or gp_EGW__ONE____FOUR____ZERO____FOUR____TWO______FOUR____SIX______ONE__ or gp_EGW__ONE____THREE____SEVEN____EIGHT____ZERO______FOUR____SIX______ONE__

11. ethanolamine-phosphate cytidylyltransferase
   H+ + O-phosphoethanolamine + CTP → CDP-ethanolamine + diphosphate  (cytosol)
   Genes: gp_EGW__ZERO____SIX____TWO____SIX____FOUR______FOUR____SIX______ONE__

12. fatty acyl reductase
   a long-chain acyl-CoA + 2 NADPH + 2 H+ → a long-chain alcohol + CoA + 2 NADP+  (cytosol)
   Genes: gp_EGW__ZERO____FOUR____SIX____ONE____ZERO______FOUR____SIX______ONE__ or gp_EGV__NINE____ONE____FIVE____THREE____TWO______FOUR____SIX______ONE__ or gp_EGV__NINE____ONE____FIVE____SIX____TWO______FOUR____SIX______ONE__ or gp_EGW__ONE____FOUR____FIVE____ONE____THREE______FOUR____SIX______ONE__ or gp_EGW__ONE____FIVE____ZERO____THREE____NINE______FOUR____SIX______ONE__

Genes: gp_EGW__ZERO____THREE____THREE____FIVE____TWO______FOUR____SIX______ONE__, gp_EGW__ZERO____SIX____TWO____SIX____FOUR______FOUR____SIX______ONE__, gp_EGW__ONE____FOUR____ONE____ZERO____SIX______FOUR____SIX______ONE__, gp_EGV__NINE____SIX____THREE____EIGHT____SIX______FOUR____SIX______ONE__, gp_EGV__NINE____SIX____TWO____FIVE____EIGHT______FOUR____SIX______ONE__, gp_EGV__NINE____SIX____TWO____FIVE____NINE______FOUR____SIX______ONE__, gp_EGW__ZERO____TWO____SIX____SIX____FIVE______FOUR____SIX______ONE__, gp_EGW__ONE____TWO____THREE____SIX____ZERO______FOUR____SIX______ONE__, gp_EGV__NINE____SEVEN____EIGHT____SEVEN____ZERO______FOUR____SIX______ONE__, gp_EGW__ZERO____TWO____TWO____FOUR____ZERO______FOUR____SIX______ONE__, gp_EGW__ONE____FOUR____ZERO____FOUR____TWO______FOUR____SIX______ONE__, gp_EGW__ONE____THREE____SEVEN____SEVEN____NINE______FOUR____SIX______ONE__, gp_EGW__ONE____THREE____SEVEN____EIGHT____ZERO______FOUR____SIX______ONE__, gp_EGW__ZERO____ONE____TWO____EIGHT____ZERO______FOUR____SIX______ONE__, gp_EGV__NINE____EIGHT____ZERO____SIX____ONE______FOUR____SIX______ONE__, gp_EGW__ZERO____ZERO____FIVE____FIVE____SIX______FOUR____SIX______ONE__, gp_EGV__NINE____EIGHT____THREE____ONE____NINE______FOUR____SIX______ONE__, gp_EGW__ZERO____SEVEN____THREE____SEVEN____TWO______FOUR____SIX______ONE__, gp_EGW__ONE____ONE____THREE____SEVEN____THREE______FOUR____SIX______ONE__, gp_EGV__NINE____FIVE____TWO____FIVE____ONE______FOUR____SIX______ONE__, gp_EGW__ONE____ONE____TWO____FOUR____SEVEN______FOUR____SIX______ONE__, gp_EGW__ZERO____EIGHT____THREE____FIVE____ONE______FOUR____SIX______ONE__, gp_EGW__ONE____FOUR____SEVEN____SEVEN____TWO______FOUR____SIX______ONE__, gp_EGW__ZERO____FIVE____SEVEN____FOUR____SEVEN______FOUR____SIX______ONE__, gp_EGW__ZERO____SEVEN____THREE____SEVEN____THREE______FOUR____SIX______ONE__, gp_EGW__ZERO____FOUR____ZERO____EIGHT____EIGHT______FOUR____SIX______ONE__, gp_EGV__NINE____EIGHT____FIVE____FIVE____SIX______FOUR____SIX______ONE__, gp_EGV__NINE____TWO____ZERO____ONE____SIX______FOUR____SIX______ONE__, gp_EGV__NINE____FIVE____ZERO____THREE____ZERO______FOUR____SIX______ONE__, gp_EGV__NINE____FOUR____TWO____FOUR____EIGHT______FOUR____SIX______ONE__, gp_EGW__ZERO____FOUR____SEVEN____THREE____FIVE______FOUR____SIX______ONE__, gp_EGV__NINE____EIGHT____SIX____NINE____NINE______FOUR____SIX______ONE__, gp_EGW__ONE____TWO____NINE____ZERO____FOUR______FOUR____SIX______ONE__, gp_EGV__NINE____THREE____ONE____SIX____FIVE______FOUR____SIX______ONE__, gp_EGV__NINE____NINE____TWO____TWO____EIGHT______FOUR____SIX______ONE__, gp_EGW__ONE____TWO____ONE____SIX____SEVEN______FOUR____SIX______ONE__, gp_EGW__ZERO____TWO____EIGHT____THREE____NINE______FOUR____SIX______ONE__, gp_EGW__ZERO____ONE____SIX____ZERO____ZERO______FOUR____SIX______ONE__, gp_EGV__NINE____ONE____SEVEN____ONE____TWO______FOUR____SIX______ONE__, gp_EGV__NINE____THREE____ONE____ZERO____ONE______FOUR____SIX______ONE__, gp_EGW__ONE____THREE____FIVE____SIX____ONE______FOUR____SIX______ONE__, gp_EGV__NINE____NINE____FOUR____FIVE____TWO______FOUR____SIX______ONE__, gp_EGV__NINE____FOUR____SIX____SIX____FOUR______FOUR____SIX______ONE__, gp_EGV__NINE____THREE____TWO____ZERO____EIGHT______FOUR____SIX______ONE__, gp_EGV__NINE____SIX____ONE____SEVEN____TWO______FOUR____SIX______ONE__, gp_EGV__NINE____SIX____NINE____FOUR____SIX______FOUR____SIX______ONE__, gp_EGV__NINE____SIX____NINE____FOUR____THREE______FOUR____SIX______ONE__, gp_EGW__ZERO____EIGHT____FOUR____NINE____THREE______FOUR____SIX______ONE__, gp_EGV__NINE____NINE____FOUR____SEVEN____ONE______FOUR____SIX______ONE__, gp_EGW__ZERO____FIVE____SEVEN____ZERO____NINE______FOUR____SIX______ONE__, gp_EGV__NINE____THREE____THREE____ONE____THREE______FOUR____SIX______ONE__, gp_EGV__NINE____FIVE____EIGHT____FOUR____SIX______FOUR____SIX______ONE__, gp_EGW__ZERO____THREE____FIVE____THREE____SIX______FOUR____SIX______ONE__, gp_EGW__ZERO____TWO____FOUR____SEVEN____TWO______FOUR____SIX______ONE__, gp_EGW__ZERO____FOUR____SIX____ONE____ZERO______FOUR____SIX______ONE__, gp_EGV__NINE____ONE____FIVE____THREE____TWO______FOUR____SIX______ONE__, gp_EGV__NINE____ONE____FIVE____SIX____TWO______FOUR____SIX______ONE__, gp_EGW__ONE____FOUR____FIVE____ONE____THREE______FOUR____SIX______ONE__, gp_EGW__ONE____FIVE____ZERO____THREE____NINE______FOUR____SIX______ONE__

Subsystem: plasmalogen biosynthesis I (aerobic)